Pyrimidine metabolism in an organism or community that the file does not name
Subsystem of SRR9206389.asm1 (Gibbons-Lab/2021_microbiome_course_data), a genome-scale metabolic model of an organism or community that the file does not name. It holds 20 reactions and 8 genes.
The model file names no subsystems; reactions are grouped by the subsystem or pathway that their identifiers have in BiGG, VMH, KEGG or MetaCyc, so a group may be only a fragment of its pathway.

1. DATP:cytidine 5'-phosphotransferase (DATCY), EC 2.7.1.48
   Cytidine + DATP → CMP + DADP + H+  (cytosol)
   Genes: k141_27_19

2. DATP:uridine 5'-phosphotransferase (DATUP), EC 2.7.1.48
   DATP + Uridine → DADP + H+ + UMP  (cytosol)
   Genes: k141_27_19

3. DCMP deaminase (DCMPDA), EC 3.5.4.12
   DCMP + H2O + H+ → DUMP + Ammonium  (cytosol)
   Genes: k141_58_12 or k141_89_92

4. DGTP:cytidine 5'-phosphotransferase (DGTCY), EC 2.7.1.48
   Cytidine + DGTP → CMP + DGDP + H+  (cytosol)
   Genes: k141_27_19

5. DGTP:uridine 5'-phosphotransferase (DGTUP), EC 2.7.1.48
   DGTP + Uridine → DGDP + H+ + UMP  (cytosol)
   Genes: k141_27_19

6. Dihydropyrimidinase (DHPD), EC 3.5.2.2
   5,6-dihydrouracil + H2O → N-Carbamoyl-beta-alanine + H+  (cytosol)
   Genes: k141_67_174

7. Beta-ureidopropionase (BUPN), EC 3.5.1.6
   N-Carbamoyl-beta-alanine + H2O + 2 H+ → Beta-Alanine + CO2 + Ammonium  (cytosol)
   Genes: k141_35_142

8. DTTP:cytidine 5'-phosphotransferase (DTTGY), EC 2.7.1.48
   Cytidine + DTTP → CMP + DTDP + H+  (cytosol)
   Genes: k141_27_19

9. DTTP:uridine 5'-phosphotransferase (DTTUP), EC 2.7.1.48
   DTTP + Uridine → DTDP + H+ + UMP  (cytosol)
   Genes: k141_27_19

10. RNTR3_2
   CTP + Reduced FMN → DCTP + FMN C17H19N4O9P + H2O  (cytosol)
   Genes: k141_69_13

11. DCTP:cytidine 5'-phosphotransferase (DCTCP), EC 2.7.1.48
   Cytidine + DCTP → CMP + DCDP + H+  (cytosol)
   Genes: k141_27_19

12. DCTP:uridine 5'-phosphotransferase (DCTUP), EC 2.7.1.48
   DCTP + Uridine → DCDP + H+ + UMP  (cytosol)
   Genes: k141_27_19

13. RNTR4_2
   Reduced FMN + UTP → DUTP + FMN C17H19N4O9P + H2O  (cytosol)
   Genes: k141_69_13

14. DUTP:cytidine 5'-phosphotransferase (DUTCP), EC 2.7.1.48
   Cytidine + DUTP ⇌ CMP + DUDP + H+  (cytosol)
   Genes: k141_27_19

15. DUTP:uridine 5'-phosphotransferase (DUTUP), EC 2.7.1.48
   DUTP + Uridine → DUDP + H+ + UMP  (cytosol)
   Genes: k141_27_19

16. UTP:cytidine 5'-phosphotransferase (UTCY), EC 2.7.1.48
   Cytidine + UTP → CMP + H+ + UDP  (cytosol)
   Genes: k141_27_19

17. UTP:uridine 5'-phosphotransferase (UTUP), EC 2.7.1.48
   Uridine + UTP → H+ + UDP + UMP  (cytosol)
   Genes: k141_27_19

18. ITP:cytidine 5'-phosphotransferase (ITCY), EC 2.7.1.48
   Cytidine + ITP → CMP + H+ + IDP  (cytosol)
   Genes: k141_27_19 or k141_67_239

19. Pyruvate kinase(5) (PYK5), EC 2.7.1.40
   H+ + IDP + Phosphoenolpyruvate → ITP + Pyruvate  (cytosol)
   Genes: k141_0_44

20. Uridine kinase (ITP:Uridine) (URIK3), EC 2.7.1.48
   ITP + Uridine → H+ + IDP + UMP  (cytosol)
   Genes: k141_27_19 or k141_67_239